One subsystem of Shewanella_baltica_S14_bc11__testmultiplegenomes_RAST_fbamodel_SEED_model (TheMEMOLab/SalmonMicrobialGenomeAtlas_SMGA), a genome-scale metabolic model of Shewanella baltica: 21 reactions and 25 genes.
The model file names no subsystems; reactions are grouped by the subsystem or pathway that their identifiers have in BiGG, VMH, KEGG or MetaCyc, so a group may be only a fragment of its pathway.

- Acetyl-CoA + L-Serine -> CoA + O-Acetyl-L-serine in the cytosol_0. acetyl CoA L serine O acetyltransferase (EC 2.3.1.30), encoded by Shewanella_baltica_S14_bc11__testmultiplegenomes.RAST.CDS.2437.
- H2S + O-Acetyl-L-serine -> Acetate + L-Cysteine in the cytosol_0. O3 acetyl L serine hydrogen sulfide 2 amino 2 carboxyethyltransferase (EC 2.5.1.47, 2.5.1.65), encoded by Shewanella_baltica_S14_bc11__testmultiplegenomes.RAST.CDS.3496 or Shewanella_baltica_S14_bc11__testmultiplegenomes.RAST.CDS.1702.
- L-Cysteine + O-Acetyl-L-homoserine <-> Acetate + H+ + Cystathionine in the cytosol_0. O-Acetyl-L-homoserine succinate-lyase (adding cysteine) (EC 2.5.1.48), encoded by Shewanella_baltica_S14_bc11__testmultiplegenomes.RAST.CDS.4025.
- H2S2O3 + O-Acetyl-L-serine <-> Acetate + H+ + S-sulfocysteine in the cytosol_0. O3-Acetyl-L-serine acetate-lyase (adding hydrogen sulfide) (EC 2.5.1.47, 2.5.1.48), encoded by Shewanella_baltica_S14_bc11__testmultiplegenomes.RAST.CDS.3496.
- L-Cysteine + O-Acetyl-L-homoserine <-> Acetate + H+ + (2R)-2-azaniumyl-4-{[(2R)-2-azaniumyl-2-carboxylatoethyl]sulfanyl}butanoate in the cytosol_0. RXN-721, encoded by Shewanella_baltica_S14_bc11__testmultiplegenomes.RAST.CDS.4025.
- L-Cysteine + O-Succinyl-L-homoserine <-> Succinate + H+ + (2R)-2-azaniumyl-4-{[(2R)-2-azaniumyl-2-carboxylatoethyl]sulfanyl}butanoate in the cytosol_0. O Succinyl L homoserine succinate lyase adding cysteine (EC 2.5.1.48, 4.2.99.9), encoded by Shewanella_baltica_S14_bc11__testmultiplegenomes.RAST.CDS.4025 or Shewanella_baltica_S14_bc11__testmultiplegenomes.RAST.CDS.964.
- 2-Oxoglutarate + L-Cysteine <-> L-Glutamate + Mercaptopyruvate in the cytosol_0. L-Cysteine:2-oxoglutarate aminotransferase (EC 2.6.1.1, 2.6.1.3), encoded by Shewanella_baltica_S14_bc11__testmultiplegenomes.RAST.CDS.2420 or Shewanella_baltica_S14_bc11__testmultiplegenomes.RAST.CDS.314 or Shewanella_baltica_S14_bc11__testmultiplegenomes.RAST.CDS.2319 or Shewanella_baltica_S14_bc11__testmultiplegenomes.RAST.CDS.2163 or Shewanella_baltica_S14_bc11__testmultiplegenomes.RAST.CDS.3579.
- H2O + S-Adenosyl-homocysteine <-> Adenine + S-Ribosylhomocysteine in the cytosol_0. S-Adenosyl-L-homocysteine homocysteinylribohydrolase (EC 3.2.2.9), encoded by Shewanella_baltica_S14_bc11__testmultiplegenomes.RAST.CDS.3331.
- H2O + 5-Methylthioadenosine <-> Adenine + 5-Methylthio-D-ribose in the cytosol_0. Methylthioadenosine methylthioribohydrolase (EC 3.2.2.16, 3.2.2.9), encoded by Shewanella_baltica_S14_bc11__testmultiplegenomes.RAST.CDS.3331 and Shewanella_baltica_S14_bc11__testmultiplegenomes.RAST.CDS.3331.
- H2S + O-Acetyl-L-homoserine -> Acetate + Homocysteine in the cytosol_0. O acetyl L homoserine hydrogen sulfide S 3 amino 3 carboxypropyltransferase (EC 2.5.1.49, 4.2.99.10), encoded by Shewanella_baltica_S14_bc11__testmultiplegenomes.RAST.CDS.964.
- Homocysteine + 5-Methyltetrahydropteroyltri-L-glutamate <-> L-Methionine + Tetrahydropteroyltri-L-glutamate in the cytosol_0. 5 Methyltetrahydropteroyltri L glutamate L homocysteine S methyltransferase (EC 2.1.1.14), encoded by Shewanella_baltica_S14_bc11__testmultiplegenomes.RAST.CDS.1186 or Shewanella_baltica_S14_bc11__testmultiplegenomes.RAST.CDS.749.
- H2O + ATP + L-Methionine -> Phosphate + PPi + S-Adenosyl-L-methionine + H+ in the cytosol_0. ATP L methionine S adenosyltransferase (EC 2.5.1.6), encoded by Shewanella_baltica_S14_bc11__testmultiplegenomes.RAST.CDS.862.
- S-Adenosyl-L-methionine + H+ -> CO2 + S-Adenosylmethioninamine in the cytosol_0. S adenosyl L methionine carboxy lyase 5 deoxy 5 adenosyl3 aminopropylmethylsulfonium forming (EC 4.1.1.50), encoded by Shewanella_baltica_S14_bc11__testmultiplegenomes.RAST.CDS.2732.
- Putrescine + S-Adenosylmethioninamine -> H+ + 5-Methylthioadenosine + Spermidine in the cytosol_0. S-Adenosylmethioninamine:putrescine 3-aminopropyltransferase (EC 2.5.1.16), encoded by (Shewanella_baltica_S14_bc11__testmultiplegenomes.RAST.CDS.2448 or Shewanella_baltica_S14_bc11__testmultiplegenomes.RAST.CDS.3695) or Shewanella_baltica_S14_bc11__testmultiplegenomes.RAST.CDS.892.
- H2O + L-Methionine + trdox <-> L-Methionine S-oxide + trdrd in the cytosol_0. L-methionine:oxidized-thioredoxin S-oxidoreductase (EC 1.8.4.13, 1.8.4.14), encoded by (Shewanella_baltica_S14_bc11__testmultiplegenomes.RAST.CDS.2581 or Shewanella_baltica_S14_bc11__testmultiplegenomes.RAST.CDS.2153) or Shewanella_baltica_S14_bc11__testmultiplegenomes.RAST.CDS.2496.
- H2S2O3 + O-Acetyl-L-homoserine + trdrd -> Acetate + H+ + Sulfite + Homocysteine + trdox in the cytosol_0. O acetyl L homoserine acetate lyase L homocysteine forming, encoded by Shewanella_baltica_S14_bc11__testmultiplegenomes.RAST.CDS.964.
- Homocysteine + 5-Methyltetrahydrofolate <-> L-Methionine + Tetrahydrofolate in the cytosol_0. 5-Methyltetrahydrofolate:L-homocysteine S-methyltransferase (EC 2.1.1.13), encoded by Shewanella_baltica_S14_bc11__testmultiplegenomes.RAST.CDS.3595.
- H2O + L-Methionine <-> NH3 + 2-Oxobutyrate + MTTL in the cytosol_0. L methionine methanethiol lyase deaminating2 oxobutanoate forming (EC 4.4.1.11), encoded by Shewanella_baltica_S14_bc11__testmultiplegenomes.RAST.CDS.2890 or Shewanella_baltica_S14_bc11__testmultiplegenomes.RAST.CDS.4268.
- Succinyl-CoA + L-Homoserine -> CoA + O-Succinyl-L-homoserine in the cytosol_0. Succinyl-CoA:L-homoserine O-succinyltransferase (EC 2.3.1.46), encoded by Shewanella_baltica_S14_bc11__testmultiplegenomes.RAST.CDS.3024.
- H2S + O-Succinyl-L-homoserine -> Succinate + Homocysteine in the cytosol_0. O4 succinyl L homoserine hydrogen sulfide S 3 amino 3 carboxypropyltransferase (EC 2.5.1.-, 2.5.1.48), encoded by Shewanella_baltica_S14_bc11__testmultiplegenomes.RAST.CDS.4025 or Shewanella_baltica_S14_bc11__testmultiplegenomes.RAST.CDS.964.
- H2O + O-Succinyl-L-homoserine -> NH3 + Succinate + H+ + 2-Oxobutyrate in the cytosol_0. O Succinyl L homoserine succinate lyase deaminating 2 oxobutanoate forming (EC 2.5.1.48, 4.3.1.-), encoded by Shewanella_baltica_S14_bc11__testmultiplegenomes.RAST.CDS.4025.

Subsystem: Cysteine and methionine metabolism